Pathway: Sulfur cycle - Aureococcus anophagefferens
KEGG pathway aaf01320
Organism: Aureococcus anophagefferens (Eukaryotes > Protists > Stramenopiles > Pelagophytes)
The steps and any description are KEGG's general ones. This genome's genes are matched to them by orthology.
Class: Pathway map

[Assimilatory sulfate reduction, sulfate => H2S (module M00176, complete in this genome)]
1. Sulfate => Adenylyl sulfate. ATP + Sulfate <=> Diphosphate + Adenylyl sulfate (R00529, EC 2.7.7.4). Catalysed by sulfate adenylyltransferase: AURANDRAFT_71195; 3'-phosphoadenosine 5'-phosphosulfate synthase: AURANDRAFT_68240, AURANDRAFT_72468.
2. Adenylyl sulfate => 3'-Phosphoadenylyl sulfate. ATP + Adenylyl sulfate <=> ADP + 3'-Phosphoadenylyl sulfate (R00509, EC 2.7.1.25). Catalysed by adenylylsulfate kinase: AURANDRAFT_51977, AURANDRAFT_6705; 3'-phosphoadenosine 5'-phosphosulfate synthase: AURANDRAFT_68240, AURANDRAFT_72468.
3. 3'-Phosphoadenylyl sulfate => Sulfite. Thioredoxin + 3'-Phosphoadenylyl sulfate <=> Thioredoxin disulfide + Sulfite + Adenosine 3',5'-bisphosphate (R02021, EC 1.8.4.8). Catalysed by phosphoadenosine phosphosulfate reductase: AURANDRAFT_4272.
4. Sulfite => Hydrogen sulfide. Hydrogen sulfide + 6 Oxidized ferredoxin + 3 H2O <=> Sulfite + 6 Reduced ferredoxin + 6 H+ (R00859, EC 1.8.7.1). Catalysed by sulfite reductase (ferredoxin): SIR1 (AURANDRAFT_71245).

[Further reactions]
  Hydrogen sulfide => L-Cysteine. O-Acetyl-L-serine + Hydrogen sulfide <=> L-Cysteine + Acetate (R00897, EC 2.5.1.47). Catalysed by cysteine synthase: AURANDRAFT_30577, AURANDRAFT_31740, AURANDRAFT_34813, AURANDRAFT_59252; O-acetylhomoserine/O-acetylserine sulfhydrylase: AURANDRAFT_24327, AURANDRAFT_59095.

[Modules complete in this genome]
  Cysteine biosynthesis, serine => cysteine (M00021)
  Assimilatory sulfate reduction, sulfate => H2S (M00176)
